One subsystem of SRR9220035.asm1 (Gibbons-Lab/2021_microbiome_course_data), a genome-scale metabolic model of an organism or community that the file does not name: 4 reactions and 1 gene.
The model file names no subsystems; reactions are grouped by the subsystem or pathway that their identifiers have in BiGG, VMH, KEGG or MetaCyc, so a group may be only a fragment of its pathway.

1. Hydroxymethylglutaryl CoA reductase, EC 1.1.1.34
   CoA + R Mevalonate + 2 NADP+ <-> 2 H+ + Hydroxymethylglutaryl CoA + 2 NADPH  (cytosol)

2. Mevalonate kinase  atp, EC 2.7.1.36
   ATP + R Mevalonate -> R 5 Phosphomevalonate + ADP + H+  (cytosol)
   Genes: k141_13_43

3. Phosphomevalonate kinase, EC 2.7.4.2
   R 5 Phosphomevalonate + ATP -> R 5 Diphosphomevalonate + ADP  (cytosol)

4. Diphosphomevalonate decarboxylase, EC 4.1.1.33
   R 5 Diphosphomevalonate + ATP -> ADP + CO2 + Isopentenyl diphosphate + Phosphate  (cytosol)

Subsystem: Sterol Biosynthesis